A KEGG organism pathway
Organism: Stenotrophomonas maltophilia D457 (Prokaryotes > Bacteria > other Gammaproteobacteria > Stenotrophomonas)
Genes are placed on KEGG's reference pathway by orthology. The organism may not use every step.

## Reaction sequence 1
1) L-Glutamate => L-Glutamyl-tRNA(Glu). tRNA(Glu) + L-Glutamate + ATP <=> L-Glutamyl-tRNA(Glu) + Diphosphate + AMP (R05578, EC 6.1.1.17). Catalysed by glutamyl-tRNA synthetase: gltX (SMD_1279).
2) L-Glutamyl-tRNA(Glu) => (S)-4-Amino-5-oxopentanoate. L-Glutamyl-tRNA(Glu) + NADPH + H+ <=> (S)-4-Amino-5-oxopentanoate + tRNA(Glu) + NADP+ (R04109, EC 1.2.1.70). Catalysed by glutamyl-tRNA reductase: hemA (SMD_0750).
3) (S)-4-Amino-5-oxopentanoate => 5-Aminolevulinate. 5-Aminolevulinate <=> (S)-4-Amino-5-oxopentanoate (R02272, EC 5.4.3.8). Catalysed by glutamate-1-semialdehyde 2,1-aminomutase: hemL (SMD_3474).
4) 5-Aminolevulinate => Porphobilinogen. 2 5-Aminolevulinate <=> Porphobilinogen + 2 H2O (R00036, EC 4.2.1.24). Catalysed by porphobilinogen synthase: hemB (SMD_4044).
5) Porphobilinogen => Hydroxymethylbilane. 4 Porphobilinogen + H2O <=> Hydroxymethylbilane + 4 Ammonia (R00084, EC 2.5.1.61). Catalysed by hydroxymethylbilane synthase: hemC (SMD_3718).
6) Hydroxymethylbilane => Uroporphyrinogen III. Hydroxymethylbilane <=> Uroporphyrinogen III + H2O (R03165, EC 4.2.1.75). Catalysed by uroporphyrinogen-III synthase: hemD (SMD_0121).
7) Uroporphyrinogen III => Coproporphyrinogen III. Uroporphyrinogen III <=> Coproporphyrinogen III + 4 CO2 (R03197, EC 4.1.1.37). Catalysed by uroporphyrinogen decarboxylase: hemE (SMD_3191).
8) Coproporphyrinogen III => Protoporphyrinogen IX. Coproporphyrinogen III + Oxygen <=> Protoporphyrinogen IX + 2 CO2 + 2 H2O (R03220, EC 1.3.3.3). Catalysed by coproporphyrinogen III oxidase: hemF (SMD_4119). Alternatively: Coproporphyrinogen III + 2 S-Adenosyl-L-methionine <=> Protoporphyrinogen IX + 2 CO2 + 2 L-Methionine + 2 5'-Deoxyadenosine (R06895, EC 1.3.98.3). Catalysed by oxygen-independent coproporphyrinogen III oxidase: hemN (SMD_1630).
9) Protoporphyrinogen IX => Protoporphyrin. Protoporphyrinogen IX + 3 Acceptor <=> Protoporphyrin + 3 Reduced acceptor (R12605, EC 1.3.99.-). Catalysed by protoporphyrinogen IX oxidase: SMD_1320.
10) Protoporphyrin => Heme. Protoporphyrin + Fe2+ <=> Heme + 2 H+ (R00310, EC 4.98.1.1). Catalysed by protoporphyrin/coproporphyrin ferrochelatase: hemH (SMD_4175).

## Further reactions
Uroporphyrinogen III => Precorrin 2. 2 S-Adenosyl-L-methionine + Uroporphyrinogen III <=> 2 S-Adenosyl-L-homocysteine + Precorrin 2 (R03194, EC 2.1.1.107). Catalysed by uroporphyrin-III C-methyltransferase: SMD_0120.
Cob(II)yrinate a,c diamide => Adenosyl cobyrinate a,c diamide. 2 ATP + 2 Cob(II)yrinate a,c diamide + [Reduced NADPH---hemoprotein reductase] <=> 2 Triphosphate + 2 Adenosyl cobyrinate a,c diamide + [Oxidized NADPH---hemoprotein reductase] (R12184, EC 2.5.1.17). Catalysed by cob(I)alamin adenosyltransferase: SMD_0704.
N1-(5-Phospho-alpha-D-ribosyl)-5,6-dimethylbenzimidazole => alpha-Ribazole. N1-(5-Phospho-alpha-D-ribosyl)-5,6-dimethylbenzimidazole + H2O <=> alpha-Ribazole + Orthophosphate (R04594, EC 3.1.3.73). Catalysed by alpha-ribazole phosphatase: SMD_0501.
Coproporphyrin III => Fe-coproporphyrin III. Fe-coproporphyrin III + 2 H+ <=> Coproporphyrin III + Fe2+ (R11329, EC 4.99.1.9). Catalysed by protoporphyrin/coproporphyrin ferrochelatase: hemH.
Cob(I)yrinate a,c diamide => Adenosyl cobyrinate a,c diamide. Cob(I)yrinate a,c diamide + ATP <=> Adenosyl cobyrinate a,c diamide + Triphosphate (R05220, EC 2.5.1.17). Catalysed by cob(I)alamin adenosyltransferase: SMD_0704.
Uroporphyrinogen I => Coproporphyrinogen I. Uroporphyrinogen I <=> Coproporphyrinogen I + 4 CO2 (R04972, EC 4.1.1.37). Catalysed by uroporphyrinogen decarboxylase: hemE.
Fe2+ => Fe3+. Oxygen + 4 Fe2+ + 4 H+ <=> 4 Fe3+ + 2 H2O (R00078, EC 1.16.3.1). Catalysed by bacterioferritin: bfr3 (SMD_1355), bfr (SMD_3173), bfr2 (SMD_3890).
Heme => Heme O. Heme + H2O + trans,trans-Farnesyl diphosphate <=> Heme O + Diphosphate (R07411, EC 2.5.1.141). Catalysed by heme o synthase: cyoE (SMD_0367).
Heme O => Heme A. Heme O + H2O + 2 Acceptor <=> Heme A + 2 Reduced acceptor (R07412, EC 1.17.99.9). Catalysed by heme a synthase: SMD_0366.
Heme => Biliverdin-IX-delta + Fe2+. Heme + 3 Reduced acceptor + 3 Oxygen <=> Biliverdin-IX-delta + CO + Fe2+ + 3 Acceptor + 3 H2O (R11816, EC 1.14.99.58). Catalysed by heme oxygenase (biliverdin-IX-beta and delta-forming): hemO (SMD_3498).
Heme => Biliverdin-IX-beta + Fe2+. Heme + 3 Reduced acceptor + 3 Oxygen <=> Biliverdin-IX-beta + CO + Fe2+ + 3 Acceptor + 3 H2O (R11817, EC 1.14.99.58). Catalysed by heme oxygenase (biliverdin-IX-beta and delta-forming): hemO.
Cob(I)alamin => Cobamide coenzyme. ATP + Cob(I)alamin <=> Triphosphate + Cobamide coenzyme (R01492, EC 2.5.1.17). Catalysed by cob(I)alamin adenosyltransferase: SMD_0704.
Cobinamide => Adenosyl cobinamide. ATP + Cobinamide <=> Triphosphate + Adenosyl cobinamide (R07268, EC 2.5.1.17). Catalysed by cob(I)alamin adenosyltransferase: SMD_0704.

## Compounds on the reference map, across all species
L-Glutamate; Heme; Glycine; L-Threonine; Cobamide coenzyme; 5-Aminolevulinate; Bilirubin; Biliverdin; Cytochrome c; Cob(II)alamin; Siroheme; Cob(I)alamin; Porphobilinogen; Aquacob(III)alamin; Hydroxymethylbilane; Uroporphyrinogen III; Protoporphyrinogen IX; Hemoglobin; Chlorophyllide; Protoporphyrin; Precorrin 2; Uroporphyrin III; 4,5-Dioxopentanoate; Cyanocobalamin; Protochlorophyllide; L-Glutamyl-tRNA(Glu); Transferrin[Fe(II)]2; Dimethylbenzimidazole; Transferrin[Fe(III)]2; (R)-1-Aminopropan-2-ol; Coproporphyrinogen III; Aminoimidazole ribotide; Magnesium protoporphyrin; (S)-4-Amino-5-oxopentanoate; D-1-Aminopropan-2-ol O-phosphate; Magnesium protoporphyrin monomethyl ester; N1-(5-Phospho-alpha-D-ribosyl)-5,6-dimethylbenzimidazole; Chlorophyll a; Chlorophyll b; Uroporphyrinogen I; Uroporphyrin I; Coproporphyrinogen I; Coproporphyrin I; Coproporphyrin III; Precorrin 3A; Cobyrinate; Cobinamide; alpha-Ribazole; Coenzyme F430; Sirohydrochlorin; Apoferritin; Apotransferrin; Oxyhemoglobin; Myoglobin; Cytochrome a; Catalase; Peroxidase; (3Z)-Phycocyanobilin; Bilirubin beta-diglucuronide; L-Urobilinogen; I-Urobilinogen; D-Urobilinogen; L-Urobilin; Urobilin; D-Urobilin; Pheophytin a; Bacteriopheophytin; (3Z)-Phycoerythrobilin; (3Z)-Phytochromobilin; Precorrin 6Y; Precorrin 6X; Hydrogenobyrinate; Precorrin 3B; Precorrin 4; Precorrin 8X; Precorrin 5; Hydrogenobyrinate a,c diamide; Cob(II)yrinate a,c diamide; Cob(I)yrinate a,c diamide; Adenosyl cobyrinate a,c diamide; Adenosyl cobyrinate hexaamide; Adenosyl cobinamide; Adenosyl cobinamide phosphate; Adenosine-GDP-cobinamide; Bacteriochlorophyll a; Bacteriochlorophyll b; Cobalt-sirohydrochlorin; Cobalt-precorrin 4; Cobalt-precorrin 6; Cobalt-dihydro-precorrin 6; Cobalt-precorrin 8; 15,16-Dihydrobiliverdin; 13(1)-Hydroxy-magnesium-protoporphyrin IX 13-monomethyl ester; 13(1)-Oxo-magnesium-protoporphyrin IX 13-monomethyl ester; Divinylprotochlorophyllide; Divinyl chlorophyllide a; Divinylchlorophyll a; Zn-Bacteriochlorophyll a; L-Threonine O-3-phosphate; Fe2+; Fe3+; Heme A; Heme O; Cobalt-precorrin 5A; Cobalt-precorrin 5B; Cobalt-precorrin 7; 7(1)-Hydroxychlorophyllide a; Chlorophyllide b; Cobalt-factor III; Pheophorbide a; Red chlorophyll catabolite; Pyropheophorbide a; Primary fluorescent chlorophyll catabolite; 7(1)-Hydroxychlorophyll a; 3-Vinylbacteriochlorophyllide a; 3-Hydroxyethylbacteriochlorophyllide a; 3-Hydroxyethylchlorophyllide a; Bacteriochlorophyllide a; Bacteriochlorophyllide b; 8-Ethyl-12-methyl-3-vinylbacteriochlorophyllide d; Bacteriochlorophyllide d; Bacteriochlorophyllide c; Bacteriochlorophyll d; Bacteriochlorophyll c; Ferritin; 5-Oxo-delta-bilirubin; Geranylgeranyl bacteriochlorophyllide a; Fe-coproporphyrin III; 8,12-Diethyl-3-vinylbacteriochlorophyllide d; 12-Ethyl-8-propyl-3-vinylbacteriochlorophyllide d; 12-Ethyl-8-isobutyl-3-vinylbacteriochlorophyllide d; 8-Ethyl-12-methylbacteriochlorophyllide d; 8,12-Diethylbacteriochlorophyllide d; 12-Ethyl-8-propylbacteriochlorophyllide d; 12-Ethyl-8-isobutylbacteriochlorophyllide d; Geranylgeranyl bacteriochlorophyllide b; Nickel-sirohydrochlorin; Nickel-sirohydrochlorin a,c-diamide; 15,17(3)-Seco-F430-17(3)-acid; Bacteriochlorophyllide e; Biliverdin-IX-delta; Biliverdin-IX-beta; 5-Hydroxybenzimidazole; 12,18-Didecarboxysiroheme; Dihydro-heme d1; Heme d1; 5-Methoxybenzimidazole; 5-Methoxy-6-methylbenzimidazole

The pathway described above: Porphyrin metabolism - Stenotrophomonas maltophilia D457
KEGG pathway smz00860
Class: Metabolism > Metabolism of cofactors and vitamins

Porphyrins are a group of chemical compounds with the backbone ring structure consisting of four linked pyrrole units. Metal complexes of porphyrins, as well as those of corrinoids with the one-carbon shorter ring structure, play important biological roles. They include iron-containing heme, magnesium-containing chlorophyll, nickel-containing coenzyme F430 and cobalt-containing cobamide (such as vitamin B12 coenzyme) as shown in this map.

## Modules complete in this genome
Heme biosynthesis, plants and bacteria, glutamate => heme (M00121)

## Related pathways
Purine metabolism; Alanine, aspartate and glutamate metabolism; Glycine, serine and threonine metabolism; Riboflavin metabolism
